One subsystem of Path2Models BMID000000140676, a genome-scale metabolic model of Pyrolobus fumarii (strain DSM 11204 / 1A): 3 reactions and 3 genes.
The model assigns no subsystems; reactions are grouped by the KEGG pathway of their KEGG reaction, so a group may be only a fragment of its pathway. Arrows are two-way because the pipeline did not curate directions.

1. R07763, EC 1.1.1.100
   H(+) + 3-Oxostearoyl-[acp] + NADPH <=> 3-Hydroxyoctadecanoyl-[acp] + NADP(+)  (intracellular)
   Genes: PYRFU_RS00350 or PYRFU_RS05590

2. R07759, EC 1.1.1.-, 1.1.1.211, 1.1.1.330
   H(+) + 3-oxooctadecanoyl-CoA(4-) + NADPH <=> 3-hydroxyoctadecanoyl-CoA(4-) + NADP(+)  (intracellular)
   Genes: PYRFU_RS00350 or PYRFU_RS05590

3. Palmitoyl-CoA hydrolase, EC 3.1.2.2, 3.1.2.22
   H2O + palmitoyl-CoA <=> H(+) + palmitate + CoA  (intracellular)
   Genes: PYRFU_RS04005

Subsystem: Biosynthesis of unsaturated fatty acids